MetaCyc:pyrimidine ribonucleosides salvage I in Arabidopsis thaliana
Subsystem of Model Exported from COBRA Toolbox (emilpaulitz/PCM), a genome-scale metabolic model of Arabidopsis thaliana. It holds 3 reactions and 4 genes.

- Adenosine 5-triphosphate + Cytidine -> Adenosine 5-diphosphate + Cytidine 5-monophosphate + H+, proton in the chloroplast. ATP:cytidine 5'-phosphotransferase (EC 2.7.1.213, 2.7.1.48), encoded by UKL2 or UK/UPRT1. Rhea 24674, 24675; KEGG R00513; MetaNetX MNXR190860. Imported from aragem model, gpr from Uniprot
- H2O, water + H+, proton + Cytidine -> Ammonia + Uridine in the chloroplast. cytidine aminohydrolase (EC 3.5.4.5), encoded by Potri.006G150600 or Potri.018G066400. Rhea 16069, 16070; KEGG R01878; MetaNetX MNXR190856. Evidence and GPR from Uniprot or BRENDA
- Adenosine 5-triphosphate + Uridine -> Adenosine 5-diphosphate + H+, proton + Uridine 5-phosphate in the chloroplast. ATP:uridine 5'-phosphotransferase (EC 2.7.1.213, 2.7.1.48), encoded by UKL2 or UK/UPRT1. Rhea 16825, 16826; KEGG R00964; MetaNetX MNXR188986. Imported from aragem model, gpr from Uniprot

Genes: UKL2, UK/UPRT1, Potri.006G150600, Potri.018G066400